Generic genome-scale metabolic model of Homo sapiens (QuantitativeBiology/ai-hackathon-humangem): genome-scale metabolic model of Homo sapiens
File medium-860445f19032507e_human2-2.1.1_P1.xml.gz in the GitHub repository QuantitativeBiology/ai-hackathon-humangem.
note: Genome-scale metabolic models are valuable tools to study metabolism and provide a scaffold for the integrative analysis of omics data. This is the latest version of Human-GEM, which is a genome-scale metabolic model of a generic human cell. The objective of Human-GEM is to serve as a community model for enabling integrative and mechanistic studies of human metabolism.
release_status: release candidate (P1 per D11; built before T1)
model_id: medium-860445f19032507e
medium: M2(f=1) DMEM:F12+cortisol
medium_source_tier: attribution:9
git_commit: b200324e1cd2eb5a760e6213f188eb33fa0dc7ac
input_shas: {"data/Human-GEM-main/data/metabolicTasks/metabolicTasks_Essential.txt": "d0c58503fc44d1eb49ea1b89f4cc90930a06bcd2c3972083c0986cfb126a0f18", "data/Human-GEM-main/model/Human-GEM.xml": "dc0efd8009a8b680bde7040440f2e3592027dd118833445092ebd8d7bc425ddf", "data/depmap/Model.csv": "65eb1895800e71a963a3ab56e5d08c8d006cb0d9e7aa68f7e34a3810a2a3cbc7", "results/m6/scores/line_assignment.tsv": "ab0faa7b5b4e8f2638fa814d20a967f53edde7b82baa792d1dd3f9807e734858", "results/m6/scores/w3_mev.tsv": "4fe6bb5a8dc5f4cb22319287ccb9749cf267674bc22f215240058f236331fefd", "results/m6/sweeps/catalog.tsv": "c7b906bf2b31340fcab1f5ac0510a2916bcaadc822383a0125911048721d9cb2", "results/m6/sweeps/ratio_r_human2.parquet": "6567160983d0f6d86eb3b365be7ac9278f868fe0e1959ccd040577d82a47753c", "results/w2/controls/line_sweeps.tsv": "404018a7ec576e3dcb1d0467f758dcf9653715e286636c5ee5119f5cb21af42e", "results/w2/floor/floor.tsv": "7f6f44ddbd1d82944560d7815f520bc904d41430d945d34d412e8da72434a4b2", "results/w2/floor/floor_mult.tsv": "c691d206f1c1b33ed5668b3e82b1ea71f10eee5f9927e2a7127300d4fbbc5e7b", "results/w2/floor/requirements.tsv": "8365032f180e4dd050ceeca50abae69f7211da5d52f5decb56c40dba2f5b74cc", "results/w2/ko/ratio_r_human2.parquet": "53b606cb2bd24f6e239e886a8858934c69a5f99b004541404db401fe423ae4a9", "results/w2/media_library/compositions.tsv": "1ae56834254ba1991d25461e1d950962e00f6cd23a5f2ce0c72832d2b2cd8326", "results/w2/media_library/exchange_map.tsv": "b38111abb246e55955b4ca6b65869a3d8e0d84136
repaired_reactions: none (generic parent; no context family, nothing pruned or re-opened)

The model has 12748 reactions, 8374 metabolites and 2870 genes. Metabolites by compartment: cytosol 3298, extracellular 1654, endoplasmic reticulum 968, mitochondria 931, peroxisome 502, lysosome 449, Golgi apparatus 358, nucleus 212, inner mitochondria 2.

Subsystems (reactions, genes):
- Transport reactions: 4018, 538
- Exchange/demand reactions: 1652, 0
- Drug metabolism: 572, 54
- Fatty acid oxidation: 437, 70
- Peptide metabolism: 251, 6
- Bile acid biosynthesis: 233, 87
- Formation and hydrolysis of cholesterol esters: 179, 4
- Leukotriene metabolism: 170, 180
- Isolated: 155, 509
- Phenylalanine, tyrosine and tryptophan biosynthesis: 155, 120
- Xenobiotics metabolism: 155, 106
- Arachidonic acid metabolism: 138, 105
- Carnitine shuttle (endoplasmic reticular): 131, 6
- Nucleotide metabolism: 125, 148
- Sphingolipid metabolism: 125, 118
- Carnitine shuttle (mitochondrial): 112, 7
- Purine metabolism: 109, 130
- Glycerophospholipid metabolism: 103, 108
- Arginine and proline metabolism: 98, 56
- N-glycan metabolism: 95, 69
- Retinol metabolism: 94, 122
- Inositol phosphate metabolism: 93, 99
- Steroid metabolism: 90, 62
- Miscellaneous: 81, 104
- Tyrosine metabolism: 77, 50
- Glycerolipid metabolism: 76, 64
- Keratan sulfate degradation: 76, 13
- Pyrimidine metabolism: 76, 63
- Fatty acid biosynthesis: 75, 26
- Omega-3 fatty acid metabolism: 74, 52
- Acyl-CoA hydrolysis: 68, 9
- Fatty acid activation (cytosolic): 67, 14
- Prostaglandin biosynthesis: 67, 48
- Estrogen metabolism: 66, 65
- Folate metabolism: 64, 18
- Glycine, serine and threonine metabolism: 60, 57
- Eicosanoid metabolism: 59, 41
- Omega-6 fatty acid metabolism: 59, 38
- Keratan sulfate biosynthesis: 59, 21
- Carnitine shuttle (cytosolic): 57, 3
- Beta oxidation of even-chain fatty acids (mitochondrial): 57, 15
- Fatty acid activation (endoplasmic reticular): 55, 10
- Cholesterol metabolism: 53, 30
- Valine, leucine, and isoleucine metabolism: 52, 57
- Glycosphingolipid biosynthesis-lacto and neolacto series: 51, 27
- Pool reactions: 48, 11
- Beta oxidation of even-chain fatty acids (peroxisomal): 48, 10
- Cysteine and methionine metabolism: 46, 42
- Blood group biosynthesis: 45, 20
- Chondroitin / heparan sulfate biosynthesis: 45, 43
- Chondroitin sulfate degradation: 44, 16
- Fatty acid metabolism: 44, 10
- Vitamin E metabolism: 43, 81
- Glycolysis / Gluconeogenesis: 43, 69
- Lysine metabolism: 42, 50
- Alanine, aspartate and glutamate metabolism: 42, 35
- Starch and sucrose metabolism: 38, 28
- Beta oxidation of odd-chain fatty acids (mitochondrial): 38, 11
- Beta oxidation of unsaturated fatty acids (n-9) (peroxisomal): 38, 9
- Amino sugar and nucleotide sugar metabolism: 38, 31
- Glycosphingolipid biosynthesis-ganglio series: 37, 25
- Nicotinate and nicotinamide metabolism: 36, 43
- Androgen metabolism: 36, 22
- Linoleate metabolism: 35, 59
- Protein degradation: 35, 18
- Tricarboxylic acid cycle and glyoxylate/dicarboxylate metabolism: 34, 44
- Bile acid recycling: 33, 16
- Pyruvate metabolism: 32, 44
- Fatty acid biosynthesis (even-chain): 32, 6
- Fatty acid biosynthesis (unsaturated): 32, 15
- Glycosylphosphatidylinositol (GPI)-anchor biosynthesis: 31, 27
- Heparan sulfate degradation: 30, 13
- Fatty acid biosynthesis (odd-chain): 29, 1
- Porphyrin metabolism: 28, 22
- Cholesterol biosynthesis 1 (Bloch pathway): 27, 19
- Biopterin metabolism: 27, 12
- Vitamin D metabolism: 26, 8
- Pentose phosphate pathway: 26, 25
- Propanoate metabolism: 25, 31
- Glycosphingolipid metabolism: 25, 60
- Pantothenate and CoA metabolism: 25, 13
- Protein assembly: 24, 13
- Fructose and mannose metabolism: 23, 27
- Metabolism of other amino acids: 23, 27
- Beta oxidation of poly-unsaturated fatty acids (mitochondrial): 22, 8
- Beta oxidation of unsaturated fatty acids (n-9) (mitochondrial): 21, 12
- Aminoacyl-tRNA biosynthesis: 21, 21
- Acylglycerides metabolism: 20, 37
- Phosphatidylinositol phosphate metabolism: 20, 21
- Fatty acid elongation (even-chain): 20, 15
- Beta oxidation of phytanic acid (peroxisomal): 20, 14
- Histidine metabolism: 20, 43
- Serotonin and melatonin biosynthesis: 20, 41
- Galactose metabolism: 19, 22
- O-glycan metabolism: 19, 31
- Terpenoid backbone biosynthesis: 18, 15
- Beta oxidation of di-unsaturated fatty acids (n-6) (peroxisomal): 18, 10
- Beta oxidation of di-unsaturated fatty acids (n-6) (mitochondrial): 18, 13
- Artificial reactions: 17, 0
- Tryptophan metabolism: 17, 21
- Beta oxidation of unsaturated fatty acids (n-7) (mitochondrial): 17, 12
- Glutathione metabolism: 17, 32
- Beta-alanine metabolism: 16, 18
- Ether lipid metabolism: 16, 42
- Cholesterol biosynthesis 3 (Kandustch-Russell pathway): 16, 9
- Pentose and glucuronate interconversions: 16, 10
- Ascorbate and aldarate metabolism: 15, 10
- Sulfur metabolism: 14, 25
- Beta oxidation of branched-chain fatty acids (mitochondrial): 13, 9
- Biotin metabolism: 12, 2
- Butanoate metabolism: 12, 16
- Fatty acid elongation (odd-chain): 12, 15
- Fatty acid desaturation (even-chain): 12, 5
- Dietary fiber binding: 12, 0
- Glycosphingolipid biosynthesis-globo series: 11, 14
- Glucocorticoid biosynthesis: 11, 8
- Vitamin B6 metabolism: 11, 7
- Ubiquinone synthesis: 10, 3
- Vitamin A metabolism: 10, 7
- ROS detoxification: 10, 4
- Oxidative phosphorylation: 10, 101
- C5-branched dibasic acid metabolism: 9, 6
- Carnitine shuttle (peroxisomal): 8, 6
- Beta oxidation of unsaturated fatty acids (n-7) (peroxisomal): 8, 9
- Protein modification: 8, 8
- Thiamine metabolism: 7, 6
- Riboflavin metabolism: 7, 9
- Phenylalanine metabolism: 6, 3
- Lipoic acid metabolism: 5, 11
- Cholesterol biosynthesis 2: 4, 3
- Ubiquinone and other terpenoid-quinone biosynthesis: 4, 1
- Heme degradation: 3, 3
- Vitamin B12 metabolism: 3, 2
- Alkaloids biosynthesis: 2, 0
- Vitamin C metabolism: 2, 3
- Fatty acid desaturation (odd-chain): 2, 2
- Vitamin B2 metabolism: 2, 2
- Hippurate metabolism: 2, 0
- octane oxidation: 2, 3
- Toluene degradation: 2, 1
- Insect hormone biosynthesis: 2, 1
- Urea cycle: 1, 0
- Beta oxidation of odd-chain fatty acids (peroxisomal): 1, 0
- Glyoxylate and dicarboxylate metabolism: 1, 2
- Triacylglycerol synthesis: 1, 0
- Fatty acid degradation: 1, 1

Biomass reaction alanine to biomass conversion: alanine [cytosol] + arginine [cytosol] + asparagine [cytosol] + aspartate [cytosol] + cholesterol [cytosol] + cholesterol-ester pool [endoplasmic reticulum] + CL pool [cytosol] + cofactors and vitamins [cytosol] + cysteine [cytosol] + DNA [nucleus] + DNA-5-methylcytosine [nucleus] + glutamate [cytosol] + glutamine [cytosol] + glycine [cytosol] + histidine [cytosol] + isoleucine [cytosol] + leucine [cytosol] + lipid droplet [cytosol] + lysine [cytosol] + methionine [cytosol] + phenylalanine [cytosol] + phosphatidate-LD-TAG pool [cytosol] + PI pool [cytosol] + proline [cytosol] + RNA [cytosol] + serine [cytosol] + SM pool [cytosol] + threonine [cytosol] + tryptophan [cytosol] + tyrosine [cytosol] + valine [cytosol] + glycogen [cytosol] => biomass [cytosol]

Biomass reaction Generic Human Biomass Reaction: 0.505626 alanine [cytosol] + 0.35926 arginine [cytosol] + 0.279425 asparagine [cytosol] + 0.352607 aspartate [cytosol] + 20.7045 ATP [cytosol] + 0.020401 cholesterol [cytosol] + 0.011658 CL pool [cytosol] + 0.039036 CTP [cytosol] + 0.046571 cysteine [cytosol] + 0.013183 dATP [nucleus] + 0.009442 dCTP [nucleus] + 0.009898 dGTP [nucleus] + 0.013091 dTTP [nucleus] + 0.275194 glucose-6-phosphate [cytosol] + 0.385872 glutamate [cytosol] + 0.325996 glutamine [cytosol] + 0.538891 glycine [cytosol] + 0.036117 GTP [cytosol] + 20.6508 H2O [cytosol] + 0.126406 histidine [cytosol] + 0.286078 isoleucine [cytosol] + 0.545544 leucine [cytosol] + 0.592114 lysine [cytosol] + 0.153018 methionine [cytosol] + 0.154463 PC-LD pool [cytosol] + 0.055374 PE-LD pool [cytosol] + 0.002914 PG-CL pool [cytosol] + 0.259466 phenylalanine [cytosol] + 0.023315 PI pool [cytosol] + 0.412484 proline [cytosol] + 0.005829 PS-LD pool [cytosol] + 0.392525 serine [cytosol] + 0.017486 SM pool [cytosol] + 0.31269 threonine [cytosol] + 0.013306 tryptophan [cytosol] + 0.159671 tyrosine [cytosol] + 0.053446 UTP [cytosol] + 0.352607 valine [cytosol] => 20.6508 ADP [cytosol] + 20.6508 H+ [cytosol] + 20.6508 Pi [cytosol] + biomass [cytosol]